A KEGG organism pathway
Organism: Herpailurus yagouaroundi (jaguarundi) (Eukaryotes > Animals > Mammals > Carnivora) (part 8 of 15)
Projected from a reference pathway through KEGG orthologs, so not all of it need apply to this organism.

## Further reactions
* (Glc)3 (GlcNAc)2 (Man)9 (PP-Dol)1 + Protein asparagine <=> Dolichyl diphosphate + (Glc)3 (GlcNAc)2 (Man)9 (Asn)1. Protein asparagine + G00008 <=> Dolichyl diphosphate + G00009 (R05976, EC 2.4.99.18). Catalysed by dolichyl-diphosphooligosaccharide---protein glycosyltransferase subunit 4: OST4 (121044239); dolichyl-diphosphooligosaccharide---protein glycosyltransferase: STT3B (121033557), STT3A (121035596); dolichyl-diphosphooligosaccharide---protein glycosyltransferase subunit 1 (ribophorin I): RPN1 (121022290); dolichyl-diphosphooligosaccharide---protein glycosyltransferase subunit 2 (ribophorin II): RPN2 (121012228); dolichyl-diphosphooligosaccharide---protein glycosyltransferase subunit DAD1/OST2: DAD1 (121031477); dolichyl-diphosphooligosaccharide---protein glycosyltransferase subunit DDOST/WBP1: DDOST (121022385).
* ADP + Orthophosphate <=> ATP + H2O. ATP + H2O <=> ADP + Orthophosphate (R00086, EC 3.6.1.15, 3.6.1.5, 3.6.1.-). Catalysed by adenosinetriphosphatase: ENTPD2 (121020270); apyrase: ENTPD8 (121020275), ENTPD3 (121033497), ENTPD1 (121037037); nucleoside-triphosphatase: NTPCR (121023236).
* Malonyl-[acyl-carrier protein] + Hexadecanoyl-[acp] <=> 3-Oxostearoyl-[acp]. Hexadecanoyl-[acp] + Malonyl-[acyl-carrier protein] <=> 3-Oxostearoyl-[acp] + Acyl-carrier protein + CO2 (R07762, EC 2.3.1.179, 2.3.1.199). Catalysed by 3-oxoacyl-[acyl-carrier-protein] synthase II: OXSM; elongation of very long chain fatty acids protein 6: ELOVL6 (121031001).
* Tetradecanoyl-[acp] <=> Tetradecanoic acid. Tetradecanoyl-[acp] + H2O <=> Acyl-carrier protein + Tetradecanoic acid (R08159, EC 3.1.2.14). Catalysed by fatty acid synthase, animal type: FASN.
* Hexadecanoyl-[acp] <=> Hexadecanoic acid. Hexadecanoyl-[acp] + H2O <=> Acyl-carrier protein + Hexadecanoic acid (R01706, EC 2.3.1.85). Catalysed by fatty acid synthase, animal type: FASN.
* Hexadecanoic acid <=> Palmitoyl-CoA. Palmitoyl-CoA + H2O <=> CoA + Hexadecanoic acid (R01274, EC 3.1.2.2, 3.1.2.22). Catalysed by acyl-coenzyme A thioesterase 1/2/4: 121032018, ACOT4 (121032020), 121032021; palmitoyl-protein thioesterase: PPT2 (121022319), PPT1 (121026917); acyl-coenzyme A thioesterase 7: ACOT7 (121019917).
* Palmitoyl-CoA + Retinol <=> CoA + Retinyl palmitate (R02367, EC 2.3.1.76). Catalysed by diacylglycerol O-acyltransferase 1: DGAT1; diacylglycerol O-acyltransferase 2-like protein 4: AWAT2 (121025268).
* Links Retinyl palmitate and Hexadecanoic acid + Retinol. Retinyl palmitate + H2O <=> Retinol + Hexadecanoic acid (R02368, EC 3.1.1.-). Catalysed by patatin-like phospholipase domain-containing protein 4: PNPLA4 (121020172).
* Retinol <=> Retinal. Retinol + NAD+ <=> Retinal + NADH + H+ (R02124, EC 1.1.1.1, 1.1.1.105). Catalysed by S-(hydroxymethyl)glutathione dehydrogenase / alcohol dehydrogenase: ADH5 (121032089); retinol dehydrogenase / 3alpha-hydroxysteroid dehydrogenase: DHRS9; retinol dehydrogenase 16: RDH16 (121040899); 17beta-estradiol 17-dehydrogenase / all-trans-retinol dehydrogenase (NAD+) / 3alpha(17beta)-hydroxysteroid dehydrogenase (NAD+): HSD17B6; alcohol dehydrogenase 1/7: 121032076; alcohol dehydrogenase 4: ADH4 (121032086); all-trans-retinol dehydrogenase (NAD+): SDR16C5 (121038246); dehydrogenase/reductase SDR family member 7C: DHRS7C (121015911).
* Retinal <=> beta-Carotene. beta-Carotene + Oxygen <=> 2 Retinal (R00032, EC 1.13.11.63). Catalysed by beta-carotene 15,15'-dioxygenase: BCO1 (121009842).
* Retinal <=> Retinoate. Retinal + NAD+ + H2O <=> Retinoate + NADH + H+ (R02123, EC 1.2.1.36). Catalysed by retinal dehydrogenase: ALDH1A1 (121013631), ALDH1A2 (121041766), ALDH1A3 (121042494).
* Retinoate <=> all-trans-4-Hydroxyretinoic acid. Retinoate + [Reduced NADPH---hemoprotein reductase] + Oxygen <=> all-trans-4-Hydroxyretinoic acid + [Oxidized NADPH---hemoprotein reductase] + H2O (R08392, EC 1.14.14.1, 1.14.14.-). Catalysed by cytochrome P450 family 1 subfamily A1: 121041992; cytochrome P450 family 1 subfamily A2: 121041994; cytochrome P450 family 2 subfamily B: 121026667, 121026668; cytochrome P450 family 2 subfamily C: 121037024, 121037025; cytochrome P450 family 2 subfamily S1: CYP2S1 (121018477); cytochrome P450 family 2 subfamily W1: CYP2W1 (121017423); cytochrome P450 family 3 subfamily A: 121017808, 121017809; cytochrome P450 family 26 subfamily A: CYP26A1 (121037003); cytochrome P450 family 26 subfamily B: CYP26B1 (121019269); cytochrome P450 family 26 subfamily C: CYP26C1 (121037005).
* Retinal <=> Retinoate. Retinal + Oxygen + H2O <=> Retinoate + Hydrogen peroxide (R02125, EC 1.2.3.1). Catalysed by aldehyde oxidase: 121030893.
* Links Retinol and Retinyl ester. Acyl-CoA + Retinol <=> CoA + Retinyl ester (R02366, EC 2.3.1.76). Catalysed by diacylglycerol O-acyltransferase 1: DGAT1; diacylglycerol O-acyltransferase 2-like protein 4: AWAT2.
* Links Retinyl ester and 11-cis-Retinol. Retinyl ester + H2O <=> 11-cis-Retinol + Fatty acid (R08388, EC 3.1.1.64). Catalysed by retinoid isomerohydrolase / lutein isomerase: RPE65 (121027297).
* 11-cis-Retinol <=> 11-cis-Retinyl palmitate. Palmitoyl-CoA + 11-cis-Retinol <=> CoA + 11-cis-Retinyl palmitate (R08381, EC 2.3.1.76). Catalysed by diacylglycerol O-acyltransferase 1: DGAT1.
* 11-cis-Retinol <=> 11-cis-Retinyl palmitate. Palmitoylphosphatidylcholine + 11-cis-Retinol <=> 11-cis-Retinyl palmitate + 2-Acyl-sn-glycero-3-phosphocholine (R08389, EC 2.3.1.135). Catalysed by phosphatidylcholine-retinol O-acyltransferase: LRAT (121028260).
* Retinol <=> Retinal. Retinol + NADP+ <=> Retinal + NADPH + H+ (R08379, EC 1.1.1.300, 1.1.1.-). Catalysed by short-chain dehydrogenase/reductase 3: DHRS3 (121021411); dehydrogenase/reductase SDR family member 4: 121031540; retinol dehydrogenase 8: RDH8 (121013952); retinol dehydrogenase 10: RDH10 (121038119); retinol dehydrogenase 11: RDH11 (121031948); retinol dehydrogenase 12: RDH12 (121031951); retinol dehydrogenase 13: RDH13 (121023443).
* Links Retinol and Retinyl ester. Phosphatidylcholine + Retinol <=> 2-Acyl-sn-glycero-3-phosphocholine + Retinyl ester (R08387, EC 2.3.1.135). Catalysed by phosphatidylcholine-retinol O-acyltransferase: LRAT.
* CoA <=> Acyl-carrier protein. CoA + Apo-[acyl-carrier protein] <=> Adenosine 3',5'-bisphosphate + Acyl-carrier protein (R01625, EC 2.7.8.-). Catalysed by 4'-phosphopantetheinyl transferase: AASDHPPT (121020769).
* Pantetheine 4'-phosphate <=> Dephospho-CoA. Dephospho-CoA + H2O <=> Pantetheine 4'-phosphate + AMP (R03036, EC 3.6.1.9). Catalysed by ectonucleotide pyrophosphatase/phosphodiesterase family member 1/3: ENPP1 (121013461), ENPP3 (121013462).
* Acetyl-CoA <=> Malonyl-CoA. Malonyl-CoA <=> Acetyl-CoA + CO2 (R00233, EC 4.1.1.9). Catalysed by malonyl-CoA decarboxylase: MLYCD (121009859).
* Malonyl-CoA <=> Very-long-chain 3-oxoacyl-CoA. Very-long-chain acyl-CoA + Malonyl-CoA <=> Very-long-chain 3-oxoacyl-CoA + CO2 + CoA (R10825, EC 2.3.1.199). Catalysed by elongation of very long chain fatty acids protein 6: ELOVL6; elongation of very long chain fatty acids protein 2: ELOVL2 (121020305); elongation of very long chain fatty acids protein 5: ELOVL5 (121029593); elongation of very long chain fatty acids protein 1: ELOVL1 (121026990); elongation of very long chain fatty acids protein 3: ELOVL3 (121037156); elongation of very long chain fatty acids protein 4: 121021949, ELOVL4 (121029706); elongation of very long chain fatty acids protein 7: ELOVL7 (121015528).
* Acetoacetyl-CoA <=> Acetoacetate. Succinyl-CoA + Acetoacetate <=> Succinate + Acetoacetyl-CoA (R00410, EC 2.8.3.5). Catalysed by 3-oxoacid CoA-transferase: 121023552, OXCT1 (121044192).
* Acetoacetyl-CoA <=> Acetoacetate. ATP + Acetoacetate + CoA <=> AMP + Diphosphate + Acetoacetyl-CoA (R01357, EC 6.2.1.16). Catalysed by acetoacetyl-CoA synthetase: AACS (121010425).
* Cholesterol <=> Cholesterol sulfate. Cholesterol + Sulfate <=> Cholesterol sulfate + H2O (R08941, EC 3.1.6.2). Catalysed by steryl-sulfatase: STS (121020211).
* Cholesterol <=> Cholesterol sulfate. Cholesterol + 3'-Phosphoadenylyl sulfate <=> Cholesterol sulfate + Adenosine 3',5'-bisphosphate (R08977, EC 2.8.2.2). Catalysed by alcohol sulfotransferase: SULT2B1 (121018885).
* 3alpha,7alpha-Dihydroxy-5beta-cholestane <=> 3alpha,7alpha,12alpha-Trihydroxy-5beta-cholestane. 3alpha,7alpha-Dihydroxy-5beta-cholestane + [Reduced NADPH---hemoprotein reductase] + Oxygen <=> 3alpha,7alpha,12alpha-Trihydroxy-5beta-cholestane + [Oxidized NADPH---hemoprotein reductase] + H2O (R07204, EC 1.14.14.139). Catalysed by sterol 12-alpha-hydroxylase: CYP8B1.
* Chenodeoxycholoyl-CoA <=> Chenodeoxycholate. Chenodeoxycholoyl-CoA + AMP + Diphosphate <=> Chenodeoxycholate + CoA + ATP (R08743, EC 6.2.1.7). Catalysed by solute carrier family 27 (fatty acid transporter), member 5: SLC27A5.
* Episterol <=> 5,7,24(28)-Ergostatrienol. Episterol + 2 Ferrocytochrome b5 + Oxygen + 2 H+ <=> 5,7,24(28)-Ergostatrienol + 2 Ferricytochrome b5 + 2 H2O (R07505). Catalysed by Delta7-sterol 5-desaturase: SC5D.
* 24-Methylenecholesterol <=> 24-epi-Campesterol. 24-Methylenecholesterol + NADPH + H+ <=> 24-epi-Campesterol + NADP+ (R11096, EC 1.3.1.-). Catalysed by Delta24-sterol reductase: DHCR24.
* beta-Alanine <=> beta-Alanyl-L-lysine. ATP + L-Lysine + beta-Alanine <=> ADP + Orthophosphate + beta-Alanyl-L-lysine (R00910, EC 6.3.2.11). Catalysed by carnosine synthase: CARNS1 (121023681).
* beta-Alanine <=> Carnosine. ATP + L-Histidine + beta-Alanine <=> ADP + Orthophosphate + Carnosine (R01164, EC 6.3.2.11). Catalysed by carnosine synthase: CARNS1.
* Carnosine <=> beta-Alanyl-N(pi)-methyl-L-histidine. S-Adenosyl-L-methionine + Carnosine <=> S-Adenosyl-L-homocysteine + beta-Alanyl-N(pi)-methyl-L-histidine (R02144, EC 2.1.1.22). Catalysed by carnosine N-methyltransferase: CARNMT1 (121013617).
* beta-Alanine <=> Carnosine. Carnosine + H2O <=> beta-Alanine + L-Histidine (R01166, EC 3.4.13.18, 3.4.13.20). Catalysed by beta-Ala-His dipeptidase: CNDP1 (121032788); cytosolic nonspecific dipeptidase: CNDP2 (121032792).
* beta-Alanine + N(pi)-Methyl-L-histidine <=> beta-Alanyl-N(pi)-methyl-L-histidine. ATP + N(pi)-Methyl-L-histidine + beta-Alanine <=> ADP + Orthophosphate + beta-Alanyl-N(pi)-methyl-L-histidine (R03286, EC 6.3.2.11). Catalysed by carnosine synthase: CARNS1.
* beta-Alanine + N(pi)-Methyl-L-histidine <=> beta-Alanyl-N(pi)-methyl-L-histidine. beta-Alanyl-N(pi)-methyl-L-histidine + H2O <=> beta-Alanine + N(pi)-Methyl-L-histidine (R03288, EC 3.4.13.20). Catalysed by beta-Ala-His dipeptidase: CNDP1.
* 3-Oxopropanoate <=> beta-Alanine. beta-Alanine + 2-Oxoglutarate <=> 3-Oxopropanoate + L-Glutamate (R00908, EC 2.6.1.19). Catalysed by 4-aminobutyrate aminotransferase / (S)-3-amino-2-methylpropionate transaminase: ABAT.
* Propanoyl-CoA <=> (S)-Methylmalonyl-CoA. (S)-Methylmalonyl-CoA <=> Propanoyl-CoA + CO2 (R00923, EC 4.1.1.-). Catalysed by ethylmalonyl-CoA/methylmalonyl-CoA decarboxylase: ECHDC1 (121030024).
* Methylmalonate <=> (R)-Methylmalonyl-CoA. Methylmalonate + CoA + ATP <=> (R)-Methylmalonyl-CoA + AMP + Diphosphate (R03383, EC 6.2.1.-). Catalysed by malonyl-CoA/methylmalonyl-CoA synthetase: ACSF3 (121009936).
* Propanoyl-CoA <=> 2-Methylacetoacetyl-CoA. Propanoyl-CoA + Acetyl-CoA <=> CoA + 2-Methylacetoacetyl-CoA (R00927, EC 2.3.1.16). Catalysed by acetyl-CoA acyltransferase 2: ACAA2; acetyl-CoA acyltransferase: HADHB; acetyl-CoA acyltransferase 1: ACAA1.
* Propanoyl-CoA <=> Enzyme N6-(S-propyldihydrolipoyl)lysine. Propanoyl-CoA + Enzyme N6-(dihydrolipoyl)lysine <=> CoA + Enzyme N6-(S-propyldihydrolipoyl)lysine (R10998, EC 2.3.1.168). Catalysed by 2-oxoisovalerate dehydrogenase E2 component (dihydrolipoyl transacylase): DBT.
* 2,5-Dichloro-4-oxohex-2-enedioate <=> 2,5-Dichloro-carboxymethylenebut-2-en-4-olide. 2,5-Dichloro-carboxymethylenebut-2-en-4-olide + H2O <=> 2,5-Dichloro-4-oxohex-2-enedioate (R06835, EC 3.1.1.45). Catalysed by carboxymethylenebutenolidase: CMBL (121042666).
* L-Glutamate <=> L-Glutamine. L-Glutamine + H2O <=> L-Glutamate + Ammonia (R00256, EC 3.5.1.2, 6.3.5.5). Catalysed by glutaminase: GLS (121030836), GLS2 (121040913); carbamoyl-phosphate synthase / aspartate carbamoyltransferase / dihydroorotase: CAD.
* 2-Oxoglutaramate <=> 2-Oxoglutarate. 2-Oxoglutaramate + H2O <=> 2-Oxoglutarate + Ammonia (R00269, EC 3.5.1.3). Catalysed by omega-amidase: NIT2 (121036158).
* L-Glutamate <=> (S)-1-Pyrroline-5-carboxylate. (S)-1-Pyrroline-5-carboxylate + NAD+ + 2 H2O <=> L-Glutamate + NADH + H+ (R00707, EC 1.2.1.88). Catalysed by 1-pyrroline-5-carboxylate dehydrogenase: ALDH4A1.
* 2-Oxoglutarate <=> L-Glutamate. L-Glutamate + NAD+ + H2O <=> 2-Oxoglutarate + Ammonia + NADH + H+ (R00243, EC 1.4.1.3). Catalysed by glutamate dehydrogenase (NAD(P)+): GLUD1.
* Glycine + 2-Oxoglutarate <=> Glyoxylate + L-Glutamate. Glycine + H2O + Oxygen <=> Glyoxylate + Ammonia + Hydrogen peroxide (R00366, EC 1.4.3.3). Catalysed by D-amino-acid oxidase: DAO (121010194).
* Glyoxylate <=> Glycolate. Glycolate + NADP+ <=> Glyoxylate + NADPH + H+ (R00465, EC 1.1.1.79). Catalysed by glyoxylate/hydroxypyruvate reductase: GRHPR.
* Glyoxylate <=> (4R)-4-Hydroxy-2-oxoglutarate. (4R)-4-Hydroxy-2-oxoglutarate <=> Pyruvate + Glyoxylate (R00471, EC 4.1.3.16). Catalysed by 4-hydroxy-2-oxoglutarate aldolase: HOGA1 (121037065).
* (4R)-4-Hydroxy-2-oxoglutarate <=> L-erythro-4-Hydroxyglutamate. L-erythro-4-Hydroxyglutamate + 2-Oxoglutarate <=> (4R)-4-Hydroxy-2-oxoglutarate + L-Glutamate (R05052, EC 2.6.1.1). Catalysed by aspartate aminotransferase, cytoplasmic: GOT1L1, GOT1; aspartate aminotransferase, mitochondrial: GOT2.
* L-erythro-4-Hydroxyglutamate <=> L-1-Pyrroline-3-hydroxy-5-carboxylate. L-1-Pyrroline-3-hydroxy-5-carboxylate + NAD+ + 2 H2O <=> L-erythro-4-Hydroxyglutamate + NADH + H+ (R04444, EC 1.2.1.88). Catalysed by 1-pyrroline-5-carboxylate dehydrogenase: ALDH4A1.
* L-erythro-4-Hydroxyglutamate <=> L-1-Pyrroline-3-hydroxy-5-carboxylate. L-1-Pyrroline-3-hydroxy-5-carboxylate + NADP+ + 2 H2O <=> L-erythro-4-Hydroxyglutamate + NADPH + H+ (R04445, EC 1.2.1.88). Catalysed by 1-pyrroline-5-carboxylate dehydrogenase: ALDH4A1.
* L-erythro-4-Hydroxyglutamate <=> L-4-Hydroxyglutamate semialdehyde. L-erythro-4-Hydroxyglutamate + NADH + H+ <=> L-4-Hydroxyglutamate semialdehyde + NAD+ + H2O (R05051, EC 1.2.1.88). Catalysed by 1-pyrroline-5-carboxylate dehydrogenase: ALDH4A1.
* L-Serine + Glyoxylate <=> Glycine + Hydroxypyruvate. L-Serine + Pyruvate <=> Hydroxypyruvate + L-Alanine (R00585, EC 2.6.1.51). Catalysed by alanine-glyoxylate transaminase / serine-glyoxylate transaminase / serine-pyruvate transaminase: AGXT.
* Pyridoxine <=> Pyridoxine phosphate. ATP + Pyridoxine <=> ADP + Pyridoxine phosphate (R01909, EC 2.7.1.35). Catalysed by pyridoxine kinase: PDXK (121035883).
* Pyridoxine <=> Pyridoxine phosphate. Pyridoxine + Orthophosphate <=> Pyridoxine phosphate + H2O (R01911, EC 3.1.3.74). Catalysed by pyridoxal phosphate phosphatase PHOSPHO2: PHOSPHO2 (121030672).
* Hydroxypyruvate <=> 2-Hydroxy-3-oxopropanoate (R01394, EC 5.3.1.22). Catalysed by hydroxypyruvate isomerase: HYI (121026988).
* Glycine <=> L-2-Amino-3-oxobutanoic acid. Acetyl-CoA + Glycine <=> CoA + L-2-Amino-3-oxobutanoic acid (R00371, EC 2.3.1.29). Catalysed by glycine C-acetyltransferase: GCAT (121040374).
* Glycine <=> L-Threonine. L-Threonine <=> Glycine + Acetaldehyde (R00751, EC 4.1.2.48). Catalysed by threonine aldolase: 121017988.
* L-Threonine <=> L-2-Amino-3-oxobutanoic acid. L-Threonine + NAD+ <=> L-2-Amino-3-oxobutanoic acid + NADH + H+ (R01465, EC 1.1.1.103). Catalysed by threonine 3-dehydrogenase: 121026955.
* L-Aspartate <=> N-Acetyl-L-aspartate. N-Acetyl-L-aspartate + H2O <=> Acetate + L-Aspartate (R00488, EC 3.5.1.15). Catalysed by aspartoacylase: ASPA (121017355).
* D-Aspartate <=> Oxaloacetate. D-Aspartate + H2O + Oxygen <=> Oxaloacetate + Ammonia + Hydrogen peroxide (R00359, EC 1.4.3.1). Catalysed by D-aspartate oxidase: DDO (121029897).
* Acetate <=> Acetyl-CoA. Acetyl-CoA + H2O <=> CoA + Acetate (R00227, EC 3.1.2.1). Catalysed by acetyl-CoA hydrolase: ACOT12 (121013736).
* Acetate <=> Acetyl adenylate. ATP + Acetate <=> Diphosphate + Acetyl adenylate (R00316, EC 6.2.1.1). Catalysed by acetyl-CoA synthetase: ACSS2, ACSS1.
* Acetyl adenylate <=> Acetyl-CoA. Acetyl adenylate + CoA <=> AMP + Acetyl-CoA (R00236, EC 6.2.1.1). Catalysed by acetyl-CoA synthetase: ACSS2, ACSS1.
* Acetaldehyde <=> Acetate. Acetaldehyde + NAD+ + H2O <=> Acetate + NADH + H+ (R00710, EC 1.2.1.3). Catalysed by aldehyde dehydrogenase (NAD+): ALDH2, ALDH3A2, ALDH16A1, ALDH1B1; aldehyde dehydrogenase family 9 member A1: ALDH9A1; aldehyde dehydrogenase family 7 member A1: ALDH7A1.
* Acetaldehyde <=> Acetate. Acetaldehyde + NADP+ + H2O <=> Acetate + NADPH + H+ (R00711, EC 1.2.1.5). Catalysed by aldehyde dehydrogenase (NAD(P)+): ALDH3A1, 121023773, ALDH3B1.
* Pyruvate <=> (R)-Lactate. (R)-Lactate + 2 Ferricytochrome c <=> Pyruvate + 2 Ferrocytochrome c + 2 H+ (R00197, EC 1.1.2.4). Catalysed by D-lactate dehydrogenase (cytochrome): LDHD (121009795).
* Acetyl phosphate <=> Acetate. Acetyl phosphate + H2O <=> Acetate + Orthophosphate (R00317, EC 3.6.1.7). Catalysed by acylphosphatase: ACYP2 (121016289), ACYP1 (121032062).
* Pyruvate <=> Acetyl-CoA. Pyruvate + CoA + NAD+ <=> Acetyl-CoA + CO2 + NADH + H+ (R00209, EC 1.2.1.104). Catalysed by pyruvate dehydrogenase E1 component subunit alpha: PDHA1 (121025675), PDHA2 (121032182); pyruvate dehydrogenase E1 component subunit beta: PDHB (121016796); dihydrolipoyl dehydrogenase: DLD; pyruvate dehydrogenase E2 component (dihydrolipoyllysine-residue acetyltransferase): DLAT (121035379).
* Pyruvate <=> (S)-Lactate. (S)-Lactate + NAD+ <=> Pyruvate + NADH + H+ (R00703, EC 1.1.1.27). Catalysed by L-lactate dehydrogenase: 121012005, LDHAL6B (121013258), LDHB (121038825), 121042049, 121043685, 121043692.
* Pyruvate <=> L-Cysteine. L-Cysteine + H2O <=> Hydrogen sulfide + Pyruvate + Ammonia (R00782, EC 4.4.1.1, 4.4.1.13). Catalysed by kynurenine---oxoglutarate transaminase / cysteine-S-conjugate beta-lyase / glutamine---phenylpyruvate transaminase: KYAT3, KYAT1; cystathionine gamma-lyase: CTH.
* L-Cystine <=> Thiocysteine. L-Cystine + H2O <=> Pyruvate + Ammonia + Thiocysteine (R02408, EC 4.4.1.1, 4.4.1.13). Catalysed by kynurenine---oxoglutarate transaminase / cysteine-S-conjugate beta-lyase / glutamine---phenylpyruvate transaminase: KYAT3, KYAT1; cystathionine gamma-lyase: CTH.
* L-Cysteate <=> 3-Sulfopyruvate. L-Cysteate + 2-Oxoglutarate <=> 3-Sulfopyruvate + L-Glutamate (R02433, EC 2.6.1.1). Catalysed by aspartate aminotransferase, cytoplasmic: GOT1L1, GOT1; aspartate aminotransferase, mitochondrial: GOT2.
* Pyruvate <=> Mercaptopyruvate. Mercaptopyruvate + Thioredoxin <=> Hydrogen sulfide + Pyruvate + Thioredoxin disulfide (R03105, EC 2.8.1.2). Catalysed by thiosulfate/3-mercaptopyruvate sulfurtransferase: TST (121040397), MPST (121040399).
* Mercaptopyruvate <=> L-Cysteine. L-Cysteine + 2-Oxoglutarate <=> Mercaptopyruvate + L-Glutamate (R00895, EC 2.6.1.3). Catalysed by cysteine transaminase: CISD1 (121036651).
* 3-Sulfinylpyruvate <=> 3-Sulfino-L-alanine. 3-Sulfino-L-alanine + 2-Oxoglutarate <=> 3-Sulfinylpyruvate + L-Glutamate (R02619, EC 2.6.1.1). Catalysed by aspartate aminotransferase, cytoplasmic: GOT1L1, GOT1; aspartate aminotransferase, mitochondrial: GOT2.
* 3-Sulfino-L-alanine <=> L-Cysteine. L-Cysteine + Oxygen <=> 3-Sulfino-L-alanine (R00893, EC 1.13.11.20). Catalysed by cysteine dioxygenase: CDO1 (121010554).
* L-Cysteine + [Enzyme]-cysteine <=> [Enzyme]-S-sulfanylcysteine. [Enzyme]-cysteine + L-Cysteine <=> [Enzyme]-S-sulfanylcysteine + L-Alanine (R07460, EC 2.8.1.7). Catalysed by cysteine desulfurase: NFS1 (121012258).
* 3-Sulfino-L-alanine <=> Hypotaurine. 3-Sulfino-L-alanine <=> Hypotaurine + CO2 (R02466, EC 4.1.1.15, 4.1.1.29). Catalysed by glutamate decarboxylase: GAD2, GAD1, 121032693; sulfinoalanine decarboxylase / aspartate 1-decarboxylase: GADL1, CSAD.
* Taurine <=> L-Cysteate. L-Cysteate <=> Taurine + CO2 (R01682, EC 4.1.1.15, 4.1.1.29). Catalysed by glutamate decarboxylase: GAD2, GAD1, 121032693; sulfinoalanine decarboxylase / aspartate 1-decarboxylase: GADL1, CSAD.
* Hypotaurine <=> Taurine. Hypotaurine + NADPH + H+ + Oxygen <=> Taurine + NADP+ + H2O (R12959, EC 1.8.1.-). Catalysed by dimethylaniline monooxygenase (N-oxide forming) / hypotaurine monooxygenase: FMO4 (121015043), FMO1 (121015044), FMO2 (121015045), 121015046, FMO3 (121015047), 121020884, FMO5 (121021820).
* Mercaptopyruvate <=> L-Cysteine. L-Cysteine + 2-Oxoglutarate <=> Mercaptopyruvate + Glutamate (R00896, EC 2.6.1.1). Catalysed by aspartate aminotransferase, cytoplasmic: GOT1L1, GOT1; aspartate aminotransferase, mitochondrial: GOT2.
* Phosphoenolpyruvate <=> Pyruvate. Nucleoside triphosphate + Pyruvate <=> NDP + Phosphoenolpyruvate (R02320, EC 2.7.1.40). Catalysed by pyruvate kinase isozymes R/L: PKLR.
* Oxaloacetate <=> L-Aspartate. L-Aspartate + H2O + Oxygen <=> Oxaloacetate + Ammonia + Hydrogen peroxide (R00357, EC 1.4.3.2). Catalysed by L-amino-acid oxidase: 121017594, IL4I1.
* 2-Oxoglutarate <=> Succinyl-CoA. 2-Oxoglutarate + CoA + NAD+ <=> Succinyl-CoA + CO2 + NADH + H+ (R08549, EC 1.2.1.105). Catalysed by 2-oxoglutarate dehydrogenase E1 component: OGDH, OGDHL; dihydrolipoyl dehydrogenase: DLD; 2-oxoglutarate dehydrogenase E2 component (dihydrolipoamide succinyltransferase): DLST.
* D-Glutamate <=> D-Glutamine. D-Glutamine + H2O <=> D-Glutamate + Ammonia (R01579, EC 3.5.1.2). Catalysed by glutaminase: GLS, GLS2.
* D-Glutamate <=> 5-Oxo-D-proline. D-Glutamate <=> 5-Oxo-D-proline + H2O (R01583, EC 4.2.1.48). Catalysed by D-glutamate cyclase: DGLUCY (121032192).
* trans,trans-Farnesyl diphosphate <=> Squalene. 2 trans,trans-Farnesyl diphosphate + NADPH + H+ <=> Squalene + 2 Diphosphate + NADP+ (R06223, EC 2.5.1.21). Catalysed by farnesyl-diphosphate farnesyltransferase: FDFT1.
* Lanosterol <=> 4,4-Dimethyl-5alpha-cholesta-8,14,24-trien-3beta-ol. Lanosterol + 6 Reduced ferredoxin + 6 H+ + 3 Oxygen <=> 4,4-Dimethyl-5alpha-cholesta-8,14,24-trien-3beta-ol + Formate + 6 Oxidized ferredoxin + 4 H2O (R12323, EC 1.14.15.36). Catalysed by sterol 14alpha-demethylase: CYP51A1.
* Zymosterol <=> 5alpha-Cholesta-7,24-dien-3beta-ol (R04804, EC 5.3.3.5). Catalysed by cholestenol Delta-isomerase: EBP.
* Desmosterol <=> Cholesterol. Cholesterol + NADP+ <=> Desmosterol + H+ + NADPH (R01457, EC 1.3.1.72). Catalysed by Delta24-sterol reductase: DHCR24.
* 7-Dehydrodesmosterol <=> 7-Dehydrocholesterol. 7-Dehydrodesmosterol + NADPH + H+ <=> 7-Dehydrocholesterol + NADP+ (R07507, EC 1.3.1.72). Catalysed by Delta24-sterol reductase: DHCR24.
* Lathosterol <=> 5alpha-Cholesta-7,24-dien-3beta-ol. Lathosterol + NADP+ <=> 5alpha-Cholesta-7,24-dien-3beta-ol + NADPH + H+ (R05703, EC 1.3.1.72). Catalysed by Delta24-sterol reductase: DHCR24.
* 2-Methylpropanoyl-CoA <=> 2-Methylprop-2-enoyl-CoA. 2-Methylpropanoyl-CoA + Acceptor <=> 2-Methylprop-2-enoyl-CoA + Reduced acceptor (R02661, EC 1.3.8.1, 1.3.8.5, 1.3.8.7, 1.3.99.-). Catalysed by butyryl-CoA dehydrogenase: ACADS; acyl-CoA dehydrogenase: ACADM; short-chain 2-methylacyl-CoA dehydrogenase: ACADSB; isobutyryl-CoA dehydrogenase: ACAD8 (121035658).
* 2-Methylprop-2-enoyl-CoA <=> (S)-3-Hydroxyisobutyryl-CoA. 2-Methylprop-2-enoyl-CoA + H2O <=> (S)-3-Hydroxyisobutyryl-CoA (R04224, EC 4.2.1.17). Catalysed by enoyl-CoA hydratase: ECHS1; enoyl-CoA hydratase / 3-hydroxyacyl-CoA dehydrogenase / 3,2-trans-enoyl-CoA isomerase: EHHADH; enoyl-CoA hydratase / long-chain 3-hydroxyacyl-CoA dehydrogenase: HADHA.
* (S)-3-Hydroxyisobutyryl-CoA <=> (S)-3-Hydroxyisobutyrate. (S)-3-Hydroxyisobutyryl-CoA + H2O <=> CoA + (S)-3-Hydroxyisobutyrate (R05064, EC 3.1.2.4). Catalysed by 3-hydroxyisobutyryl-CoA hydrolase: HIBCH.
* (S)-3-Hydroxyisobutyrate <=> (S)-Methylmalonate semialdehyde. (S)-3-Hydroxyisobutyrate + NAD+ <=> (S)-Methylmalonate semialdehyde + NADH + H+ (R05066, EC 1.1.1.31). Catalysed by 3-hydroxyisobutyrate dehydrogenase: HIBADH (121028564).
* (S)-Methylmalonate semialdehyde <=> Propanoyl-CoA. (S)-Methylmalonate semialdehyde + CoA + NAD+ <=> Propanoyl-CoA + CO2 + NADH + H+ (R00935, EC 1.2.1.27). Catalysed by malonate-semialdehyde dehydrogenase (acetylating) / methylmalonate-semialdehyde dehydrogenase: ALDH6A1.
* (S)-Methylmalonate semialdehyde <=> Methylmalonate. (S)-Methylmalonate semialdehyde + NAD+ + H2O <=> Methylmalonate + NADH + H+ (R03869, EC 1.2.1.3). Catalysed by aldehyde dehydrogenase (NAD+): ALDH2, ALDH3A2, ALDH16A1, ALDH1B1; aldehyde dehydrogenase family 9 member A1: ALDH9A1; aldehyde dehydrogenase family 7 member A1: ALDH7A1.
* (S)-Methylmalonate semialdehyde <=> Methylmalonate. Methylmalonate + Hydrogen peroxide <=> (S)-Methylmalonate semialdehyde + Oxygen + H2O (R03871, EC 1.2.3.1). Catalysed by aldehyde oxidase: 121030893.
* (S)-Methylmalonate semialdehyde <=> L-3-Aminoisobutanoate. L-3-Aminoisobutanoate + 2-Oxoglutarate <=> (S)-Methylmalonate semialdehyde + L-Glutamate (R04188, EC 2.6.1.22). Catalysed by 4-aminobutyrate aminotransferase / (S)-3-amino-2-methylpropionate transaminase: ABAT.
* 2-Methylpropanoyl-CoA <=> [Dihydrolipoyllysine-residue (2-methylpropanoyl)transferase] S-(2-methylpropanoyl)dihydrolipoyllysine. 2-Methylpropanoyl-CoA + Enzyme N6-(dihydrolipoyl)lysine <=> CoA + [Dihydrolipoyllysine-residue (2-methylpropanoyl)transferase] S-(2-methylpropanoyl)dihydrolipoyllysine (R02662, EC 2.3.1.168). Catalysed by 2-oxoisovalerate dehydrogenase E2 component (dihydrolipoyl transacylase): DBT.
* (9Z,12Z,15Z)-Octadecatrienoic acid <=> Phosphatidylcholine. Phosphatidylcholine + H2O <=> 1-Acyl-sn-glycero-3-phosphocholine + (9Z,12Z,15Z)-Octadecatrienoic acid (R07859, EC 3.1.1.4). Catalysed by secretory phospholipase A2: PLA2G1B (121010237), 121019488, 121022260, PLA2G5 (121022283), PLA2G2D (121022316), PLA2G2F (121022321), PLA2G2C (121022331), PLA2G3 (121022670), PLA2G12B (121036778); phospholipase B1, membrane-associated: PLB1 (121044290); cytosolic phospholipase A2: PLA2G4A (121011861), 121041554, PLA2G4E (121041557), PLA2G4D (121041559), PLA2G4F (121041561); calcium-independent phospholipase A2: PLA2G6 (121040357); HRAS-like suppressor 3: 121023954.
* Phosphatidylcholine <=> Phosphatidate. Phosphatidylcholine + H2O <=> Phosphatidate + Choline (R01310, EC 3.1.4.4). Catalysed by phospholipase D1/2: PLD2 (121016054), PLD1 (121033993); phospholipase D3/4: PLD3 (121011443), PLD4 (121032364).
* Phosphatidylcholine <=> Phosphatidylserine. Phosphatidylcholine + L-Serine <=> Phosphatidylserine + Choline (R07377). Catalysed by phosphatidylserine synthase 1: PTDSS1 (121043252).
* (9Z,12Z,15Z)-Octadecatrienoic acid <=> Phosphatidylcholine. Phosphatidylcholine + H2O <=> 2-Acyl-sn-glycero-3-phosphocholine + (9Z,12Z,15Z)-Octadecatrienoic acid (R07860, EC 3.1.1.32). Catalysed by HRAS-like suppressor 3: 121023954.
* Phenylpyruvate <=> 2-Hydroxyphenylacetate. Phenylpyruvate + Oxygen <=> 2-Hydroxyphenylacetate + CO2 (R01372, EC 1.13.11.27). Catalysed by 4-hydroxyphenylpyruvate dioxygenase: HPD.

Name of this pathway: Metabolic pathways - Herpailurus yagouaroundi (jaguarundi)
KEGG pathway pyu01100
